myb71_corrected (jotech/gapseq): Chlorocyclohexane and chlorobenzene degradation
Organism: an organism or community that the file does not name
3 reactions and 1 gene.
The model file names no subsystems; reactions are grouped by the subsystem or pathway that their identifiers have in BiGG, VMH, KEGG or MetaCyc, so a group may be only a fragment of its pathway.

1. rxn04671 (rxn04671_c0), EC 1.14.12.-
   NADH + O2 + H+ + Chlorobenzene => NAD + 3-Chloro-cis-1,2-dihydroxycyclohexa-3,5-diene  (cytosol_0)
   Genes: fig|6666666.289771.peg.5078

2. rxn04646 (rxn04646_c0), EC 1.14.12.-
   NADH + O2 + H+ + Trichlorobenzene A => NAD + 3,4,6-Trichloro-cis-1,2-dihydroxycyclohexa-3,5-diene  (cytosol_0)
   Genes: fig|6666666.289771.peg.5078

3. rxn03729 (rxn03729_c0), EC 1.14.12.-
   NADH + O2 + H+ + p-Dichlorobenzene => NAD + 3,6-Dichloro-cis-1,2-dihydroxycyclohexa-3,5-diene  (cytosol_0)
   Genes: fig|6666666.289771.peg.5078